AGORA2 Helicobacter pylori Hp H 24: Sulfur metabolism
Organism: Helicobacter pylori Hp H 24
5 reactions and 7 genes.
Reactions are grouped by the subsystem they have in other AGORA2 strains.

1. S-Alkyl-L-cysteine S-oxide alkyl-sulfenate-lyase
   S-Alkyl-L-cysteine S-oxide ⇌ 2-aminoacrylic acid + Alkyl sulfenate  (cytoplasm)
   Genes: WP_001242871.1

2. thiol-containing-reductant:hydroperoxide oxidoreductase
   2 Aryl thiol + Hydroperoxide ⇌ H2O + alcohol + Oxidized thiol-containing reductant (R-S-S-R)  (cytoplasm)
   Genes: WP_000412952.1

3. 2-mercaptoethanesulfonate,acetoacetate:NADP+ oxidoreductase
   Acetoacetate + Coenzyme M + NADP+ ⇌ CO2 + NADPH + 2-(2-Oxopropylthio)ethanesulfonate  (cytoplasm)
   Genes: WP_000564385.1

4. Thioredoxin reductase (EC 1.8.1.9)
   H+ + NADPH + Oxidized thioredoxin ⇌ NADP+ + Reduced thioredoxin  (cytoplasm)
   Genes: DV44_RS07680

5. Thiosulfate thiol sulfurtransferase
   2 Reduced glutathione + thiosulfate(2-) ⇌ Oxidized glutathione + Hydrogen sulfide + Sulfite  (cytoplasm)
   Genes: WP_001147597.1 or DV44_RS06065 or DV44_RS04390

Genes: WP_001242871.1, WP_000412952.1, WP_000564385.1, DV44_RS07680, WP_001147597.1, DV44_RS06065, DV44_RS04390